997890.6 (emmamglass/PATHGENN): Phenylalanine, tyrosine and tryptophan biosynthesis
Organism: Bacteroides uniformis CL03T12C37
18 reactions and 25 genes.
The model file names no subsystems; reactions are grouped by the subsystem or pathway that their identifiers have in BiGG, VMH, KEGG or MetaCyc, so a group may be only a fragment of its pathway.
Identifiers like dpn:BCB69_01135 are KEGG genes, often of other species, which seem to stand in for this genome's matching genes.

- Phosphoenolpyruvate + D-Erythrose4-phosphate + H2O -> Phosphate + DAHP in the cytosol. Dahpsyn-Rxn.N (EC 2.5.1.54, 4.1.2.15), encoded by dpn:BCB69_01135.
- DAHP -> 5-Dehydroquinate + Phosphate in the cytosol. 3-Dehydroquinate-Synthase-Rxn.D (EC 4.2.3.4), encoded by cpro:CPRO_11830 or bun:Bun01g_15190.
- 5-Dehydroquinate <-> 3-Dehydroshikimate + H2O in the cytosol. 3-DEHYDROQUINATE-DEHYDRATASE-RXN (EC 4.2.1.10), encoded by bun:Bun01g_05610.
- NADP + Shikimate <-> NADPH + H+ + 3-Dehydroshikimate in the cytosol. Shikimate 5-Dehydrogenase (EC 1.1.1.25, 1.1.1.282), encoded by bun:Bun01g_16710 or msu:MS0133.
- Shikimate + ATP <-> 3-phosphoshikimate + ADP + H+ in the cytosol. ATP:shikimate 3-phosphotransferase (EC 2.7.1.71), encoded by bun:Bun01g_10080.
- Phosphoenolpyruvate + 3-phosphoshikimate -> Phosphate + 5-O--1-Carboxyvinyl-3-phosphoshikimate in the cytosol. 3-Phosphoshikimate 1-Carboxyvinyltransferase (EC 2.5.1.19), encoded by elt:FGE20_03965 or bun:Bun01g_15020.
- 5-O--1-Carboxyvinyl-3-phosphoshikimate -> Phosphate + Chorismate in the cytosol. Chorismate Synthase (EC 4.2.3.5), encoded by bun:Bun01g_37830.
- Chorismate + L-Glutamine -> Pyruvate + Anthranilate + L-Glutamate + H+ in the cytosol. ANS (EC 4.1.3.27), encoded by bun:Bun01g_29340 or bba:Bd0234 or bun:Bun01g_29350.
- Anthranilate + PRPP -> N-5-phosphoribosyl-anthranilate + PPi + H+ in the cytosol. ANPRT (EC 2.4.2.18), encoded by bun:Bun01g_29360 or daa:AKL17_1428.
- N-5-phosphoribosyl-anthranilate <-> 1-(2-carboxyphenylamino)-1-deoxyribulose 5-phosphate in the cytosol. Pra Isomerase (EC 5.3.1.24), encoded by bun:Bun01g_29380.
- 1-(2-carboxyphenylamino)-1-deoxyribulose 5-phosphate + H+ -> H2O + CO2 + Indoleglycerol phosphate in the cytosol. 1-(2-Carboxyphenylamino)-1-deoxy-D-ribulose-5-phosphate (EC 4.1.1.48), encoded by bun:Bun01g_29370 or dey:HYN24_12705.
- Indoleglycerol phosphate <-> Glyceraldehyde3-phosphate + indol in the cytosol. (1S,2R)-1-C-(Indol-3-Yl)Glycerol 3-Phosphate D-Glyceraldehyde-3-Phosphate-Lyase (EC 4.1.2.8, 4.2.1.20), encoded by bun:Bun01g_33260 or bun:Bun01g_29330 or bun:Bun01g_29390.
- L-Serine + indol -> H2O + L-Tryptophan in the cytosol. L-Serine hydro-lyase (adding indoleglycerol-phosphate) (EC 4.2.1.122, 4.2.1.20), encoded by bun:Bun01g_33260 or bun:Bun01g_29330 or bun:Bun01g_29390.
- NH3 + Chorismate -> H2O + Pyruvate + H+ + Anthranilate in the cytosol. Chorismate Pyruvate-Lyase (Amino-Accepting; Anthranilate-Forming) (EC 4.1.3.27), encoded by bun:Bun01g_29340 or bba:Bd0234 or bun:Bun01g_29350.
- Chorismate -> Prephenate in the cytosol. Chorismate Mutase (EC 5.4.99.5), encoded by bun:Bun01g_00840.
- NAD + Prephenate -> p-hydroxyphenylpyruvate + NADH + CO2 in the cytosol. Prephenate Dehydrogenase (EC 1.3.1.12), encoded by pfus:ADJ77_03710.
- H+ + Prephenate -> Phenylpyruvate + H2O + CO2 in the cytosol. Prephenate Dehydratase (EC 4.2.1.51, 4.2.1.91), encoded by bun:Bun01g_00820 or rdp:RD2015_2469.
- Pretyrosine + H+ -> L-Phenylalanine + H2O + CO2 in the cytosol. L-Arogenate hydro-lyase (decarboxylating) (EC 4.2.1.51, 4.2.1.91), encoded by bun:Bun01g_00820 or rdp:RD2015_2469.

Genes: dpn:BCB69_01135, bun:Bun01g_29340, bba:Bd0234, bun:Bun01g_29350, bun:Bun01g_33260, bun:Bun01g_29330, bun:Bun01g_29390, cpro:CPRO_11830, bun:Bun01g_15190, bun:Bun01g_29370, dey:HYN24_12705, bun:Bun01g_00840, bun:Bun01g_10080, bun:Bun01g_05610, bun:Bun01g_29360, daa:AKL17_1428, pfus:ADJ77_03710, bun:Bun01g_16710, msu:MS0133, bun:Bun01g_00820, rdp:RD2015_2469, bun:Bun01g_37830, elt:FGE20_03965, bun:Bun01g_15020, bun:Bun01g_29380